iPfu, Genome-scale metabolic model of Pyrococcus furiosus Strain DSM 3638 (zhanglab/GEM-iPfu), a genome-scale metabolic model of an organism or community that the file does not name: subsystems with one or two reactions

- 2 L-Cysteine (Cys-L) + Dimethyl sulfoxide <=> H2O + L-Cystine + Dimethyl sulfide in the cytosol. Abiotic processes involved in DMSO reduction, no gene assigned. PMID 26727899.
Subsystem: "DMSO reduction"

- H2O [cytosol] + ATP [cytosol] + Maltodextrin(n=4) [extracellular space] => ADP [cytosol] + Phosphate [cytosol] + Maltodextrin(n=4) [cytosol]. Maltodextrin ABC transporter, encoded by PF1933 and PF1936 and PF1937 and PF1938. PMID 15803655.
- H2O [cytosol] + ATP [cytosol] + Inositol 1-phosphate [extracellular space] => ADP [cytosol] + Phosphate [cytosol] + Inositol 1-phosphate [cytosol]. Inositol phosphate transport via ABC system, encoded by PF0119 and PF0118 and PF0117.
Subsystem: "transport"

- H2O + Pullulan => 3 Maltose in the extracellular space. Pullulan extracellular amylopullulanase (APU), encoded by PF1935. PMID 9293009.
- 3 H2O + Starch (n=4) => 4 Maltose in the extracellular space. Starch extracellular amylopullulanase (APU), encoded by PF1935. PMID 9293009.
Subsystem: "Extracellular enzyme"

- H2O + NAD + Ammonia <=> NADH + Proton (H+) + Hydroxylamine in the cytosol. ammonia:NAD+ oxidoreductase (EC 1.7.99.1), encoded by PF0692. "not using NADH directly, but electron-transferring (ec 1.7.99.1, see R00284)"
Subsystem: "Nitrogen metabolism"

- ATP + Ammonia + Deamino-NAD+ => NAD + Diphosphate + AMP in the cytosol. NAD synthetase (EC 6.3.1.5), encoded by PF0098.
Subsystem: "Glutamine Metabolism, Nicotinate and Nicotinamide Metabolism"

- Diphosphate + AMP <=> 5-Phospho-alpha-D-ribose 1-diphosphate (PRPP) + Adenine in the cytosol. AMP:diphosphate phospho-D-ribosyltransferase (EC 2.4.2.7, 2.4.2.8), encoded by PF1735.
Subsystem: "Cysteine and Serine metabolism"

- NADP + L-Malate <=> NADPH + CO2 + Pyruvate (Pyr) + Proton (H+) in the cytosol. NADP-dependent malic enzyme (MAE) (EC 1.1.1.40), encoded by PF1026. PMID 15876562.
- CO2 + 2 Proton (H+) + Succinyl-CoA (SucCoA) + 2 Reduced ferredoxin (2[4Fe-4S]) (Fdred) <=> Coenzyme A (CoA) + 2-Oxoglutarate (Akg) + 2 Oxidized ferredoxin (2[4Fe-4S]) (Fdox) in the cytosol. 2-oxoglutarate:ferredoxin oxidoreductases (OGOR) (EC 1.2.7.3, 1.2.7.11), encoded by PF1767 and (PF1770 or PF1773) and (PF1769 or PF1772) and (PF1768 or PF1771). PMID 8830683, 11265457, 25506719.
Subsystem: "Central carbon metabolism, Citrate cycle, Pyruvate metabolism"

- 2 Pyruvate (Pyr) => CO2 + (S)-2-Acetolactate in the cytosol. pyruvate:pyruvate acetaldehydetransferase (decarboxylating) (EC 2.2.1.6), encoded by PF0935. PMID 26721637. "TPP-dependent enzymatic reaction (R00014+R04672)"
Subsystem: "Branch-chain amino acids metabolism, Valine, leucine and isoleucine metabolism, Butanoate metabolism, C5-Branched dibasic acid metabolism"

- ADP + Phosphate + Acetyl-CoA (AcCoA) => ATP + Coenzyme A (CoA) + Acetate in the cytosol. ADP-dependent Acetate:CoA synthetase (ACS1-A, ACS4-A, ACS5-A) (EC 6.2.1.13), encoded by PF1837 and (PF1838 or PF1085 or PF1540). PMID 24669200.
- Phosphate + Acetyl-CoA (AcCoA) + GDP => Coenzyme A (CoA) + Acetate + GTP in the cytosol. GTP-dependent Acetate:CoA synthetase (ACS1-G, ACS4-G, ACS5-G) (EC 6.2.1.13), encoded by PF1787 and (PF1838 or PF1085 or PF1540). PMID 24669200.
Subsystem: "Central carbon metabolism, Glycolysis or Gluconeogenesis, amino acid degradation"

- ATP + Ammonia + L-Glutamic acid (Glu-L) => ADP + Phosphate + L-Glutamine (Gln-L) in the cytosol. L-Glutamate:ammonia ligase (ADP-forming) (EC 6.3.1.2), encoded by PF0450.
Subsystem: "Glutamine Metabolism"

- 2-Oxoglutarate (Akg) + L-Alanine (Ala-L) <=> Pyruvate (Pyr) + L-Glutamic acid (Glu-L) in the cytosol. Alanine aminotransferase (AlaAT) (EC 2.6.1.2), encoded by PF1497. PMID 10762259.
- 2-Oxoglutarate (Akg) + L-Aspartic acid (Asp-L) <=> L-Glutamic acid (Glu-L) + Oxaloacetate (Oaa) in the cytosol. L-Aspartate:2-oxoglutarate aminotransferase (AspAT) (EC 2.6.1.1), encoded by PF1702. PMID 15803651.
Subsystem: "Alanine, aspartate and glutamate metabolism"

- L-Glutamic acid (Glu-L) => CO2 + 4-Aminobutanoate in the cytosol. L-glutamate 1-carboxy-lyase (GAD) (EC 4.1.1.15), encoded by PF1159. PMID 24415726. "change this reaction from bidirectional to mon-directional (CO2-producing only) based on PMID 24415726"
- L-Aspartic acid (Asp-L) => CO2 + beta-Alanine (Ala-beta) in the cytosol. Archaeal L-aspartate 1-carboxy-lyase (ADC) (EC 4.1.1.11), encoded by PF1159. PMID 24415726. "change this reaction from bidirectional to mon-directional (CO2-producing only) based on PMID 24415726"
Subsystem: "Alanine, aspartate and glutamate metabolism, CoA biosynthesis"

- ATP + GMP <=> ADP + GDP in the cytosol. ATP:GMP phosphotransferase (EC 2.7.4.8), no gene assigned. "Gapfilling reaction when check GTP(C00044)"
Subsystem: "Purine metabolism"

- H2O + CO2 + Phosphoenolpyruvate (PEP) => Phosphate + Oxaloacetate (Oaa) in the cytosol. Archaeal phosphoenolpyruvate carboxylases (EC 4.1.1.31), encoded by PF1975. PMID 15262949.
Subsystem: "Pyruvate metabolism"

- Coenzyme A (CoA) + Citrate <=> H2O + Acetyl-CoA (AcCoA) + Oxaloacetate (Oaa) in the cytosol. Citrate synthase (CS) (EC 2.3.3.1), encoded by PF0203. PMID 19520720, 8532683. "(pro-S)-carboxymethyl-forming (ec 2.3.3.1)"
Subsystem: "Central carbon metabolism, Citrate cycle, Glyoxylate and dicarboxylate metabolism"

- Acetyl-CoA (AcCoA) + L-Glycine (Gly-L) <=> Coenzyme A (CoA) + L-2-Amino-3-oxobutanoic acid (AOB) in the cytosol. Acetyl-CoA:glycine C-acetyltransferase (Kbl) (EC 2.3.1.29), encoded by PF0265. PMID 27857065.
- NAD + L-Threonine (Thr-L) => NADH + Proton (H+) + L-2-Amino-3-oxobutanoic acid (AOB) in the cytosol. L-threonine:NAD+ oxidoreductase (Tdh) (EC 1.1.1.103), encoded by PF0991. PMID 27857065.
Subsystem: "Glycine and Theronine metaboism"

- ADP + Phosphate + Succinyl-CoA (SucCoA) => ATP + Coenzyme A (CoA) + Succinate in the cytosol. ADP-depedent Succinate:CoA synthetase (ACS3-A) (EC 6.2.1.13), encoded by PF1837 and PF0233. PMID 24669200.
- Phosphate + GDP + Succinyl-CoA (SucCoA) => Coenzyme A (CoA) + Succinate + GTP in the cytosol. GDP-dependent Succinate:CoA synthetase (ACS3-G) (EC 6.2.1.13), encoded by PF1787 and PF0233. PMID 24669200.
Subsystem: "Central carbon metabolism, Citrate cycle, amino acid degradation"

- H2O + CMP => alpha-D-Ribose 5-phosphate (R5P) + Cytosine in the cytosol. Cytidine-5-monophosphate phosphoribohydrolase (EC 3.2.2.10), encoded by PF0166.
- NAD + (S)-Dihydroorotate <=> NADH + Proton (H+) + Orotate in the cytosol. (S)-dihydroorotate:NAD+ oxidoreductase (EC 1.3.1.14), encoded by PF1539.
Subsystem: "Pyrimidine metabolism"

- NAD + Formate (For) <=> NADH + CO2 + Proton (H+) in the cytosol. formate:NAD+ oxidoreductase (EC 1.17.1.9), encoded by PF1521. PMID 24318960. "Pyrococcus furiosus, cannot utilize formate as a source of H2 (pmid:24318960), so Pfu doesnt have the function of fdh or fhl; PF1521 is the ortholog gene of TON_0281 in fdh/fhl complex in Thermococcus onnurineus."
Subsystem: "Glyoxylate and dicarboxylate metabolism, Methane metabolism"

- ATP + Sulfate => Diphosphate + Adenosine 5'-phosphosulfate in the cytosol. ATP:sulfate adenylyltransferase (EC 2.7.7.4), encoded by PF1221 and PF1220.
Subsystem: "Monobactam biosynthesis, Sulfur metabolism"

- H2O + 2 ATP + L-Glutamine (Gln-L) + Proton (H+) + Bicarbonate => 2 ADP + Phosphate + L-Glutamic acid (Glu-L) + Carbamoyl phosphate (Cbp) in the cytosol. HCO3-:L-glutamine amido-ligase (ADP-forming, carbamate-phosphorylating) (EC 6.3.5.5), encoded by PF1714 and PF1713. PMID 19900465. "multi-step reaction (see R00256+R10948+R10949+R01395)"
Subsystem: "Pyrimidine metabolism, Alanine, aspartate and glutamate metabolism"

- H2O + O-Phospho-L-serine (Pser) => Phosphate + L-Serine (Ser-L) in the cytosol. Phosphoserine phosphatase (SerB) (EC 3.1.3.3), encoded by PF1921. PMID 27857065.
Subsystem: "Glycine, serine and threonine metabolism, Methane metabolism, Carbon metabolism"

- NAD + Isocitrate <=> NADH + CO2 + 2-Oxoglutarate (Akg) + Proton (H+) in the cytosol. NAD-isocitrate dehydrogenase (EC 1.1.1.41), encoded by PF0202. PMID 12209263. "The literature clarified the preference of this enzyme in Pfu is NAD, different from the cannonical NADP-IDH identified in Ecoli, however KEGG annotated this gene as the NADP-IDH (1.1.1.42)."
- L-Malate <=> H2O + Fumarate in the cytosol. Fumarate (FumAB) (EC 4.2.1.2), encoded by PF1754 and PF1755. PMID 19520720. "PF1755 and PF1754 were shown to form a [4Fe\u20134S]-cluster containing heterodimeric enzyme, able to catalyse the reversible hydratation of fumarate."
Subsystem: "Central carbon metabolism, Citrate cycle"

- NAD + Glycolate <=> NADH + Glyoxylate + Proton (H+) in the cytosol. Glycolate:NAD+ oxidoreductase (EC 1.1.1.26), encoded by PF0319.
Subsystem: "Glyoxylate and dicarboxylate metabolism"

- L-Glutamine (Gln-L) + D-Fructose 6-phosphate (F6P) <=> L-Glutamic acid (Glu-L) + D-Glucosamine 6-phosphate in the cytosol. L-glutamine:D-fructose-6-phosphate isomerase (deaminating) (EC 2.6.1.16), encoded by PF0362 or PF0157.
Subsystem: "Alanine, aspartate and glutamate metabolism, Amino sugar and nucleotide sugar metabolism"

- Sulfur + Sulfite <=> Proton (H+) + Thiosulfate in the cytosol. non-enzymatic sulfur reaction, no gene assigned.
Subsystem: "sulfur metabolism"

- L-Homocysteine + 5-Methyltetrahydrofolate <=> L-Methionine (Met-L) + 5,6,7,8-Tetrahydrofolate (THF) in the cytosol. Homocysteine methyltransferase (Methionine synthase) (MetE) (EC 2.1.1.13), encoded by PF1269. PMID 10469143.
Subsystem: "Cysteine and methionine metabolism, One carbon pool by folate"

- ATP + alpha-D-Galactose <=> ADP + alpha-D-Galactose 1-phosphate in the cytosol. ATP:alpha-D-galactose 1-phosphotransferase (EC 2.7.1.6), encoded by PF0445.
- UDPglucose + alpha-D-Galactose 1-phosphate <=> UDP galactose + D-Glucose 1-phosphate (G1P) in the cytosol. UDP-glucose:alpha-D-galactose-1-phosphate uridylyltransferase (EC 2.7.7.12), encoded by PF0441.
Subsystem: "Galactose metabolism, Amino sugar and nucleotide sugar metabolism"

- UDP-N-acetyl-D-glucosamine + Dolichyl phosphate <=> UMP + N-Acetyl-D-glucosaminyldiphosphodolichol in the cytosol. UDP-N-acetyl-D-glucosamine:dolichyl-phosphate N-acetyl-D-glucosamine phosphotransferase (EC 2.7.8.15), encoded by PF0394.
- GDP-D-mannose + Dolichyl phosphate <=> GDP + Dolichyl phosphate D-mannose in the cytosol. GDP mannose:dolichyl-phosphate O-beta-D-mannosyltransferase (EC 2.4.1.83), encoded by PF1606.
Subsystem: "Glycan biosynthesis"

- alpha-D-Ribose 1-phosphate (R1P) <=> alpha-D-Ribose 5-phosphate (R5P) in the cytosol. D-Ribose 1,5-phosphomutase (EC 5.4.2.2, 5.4.2.7), encoded by PF0588.
Subsystem: "Central carbon metabolism, Pentose phosphate pathway, Nucleotide metabolism, Purine metabolism"

- H2O + NADP + Glyceraldehyde 3-phosphate (GAP) => NADPH + Proton (H+) + 3-Phospho-D-glycerate (3PG) in the cytosol. Non-phosphorylating glyceraldehyde-3-phosphate dehydrogenase (GAPN), NADP (EC 1.2.1.90), encoded by PF0755. PMID 21736643, 26284036, 22636780, 32415359. "\u0394gapN cells in Thermococcus kodakarensis did not grow under glycolytic conditions, suggesting that GAPN plays a key role in providing NADPH under these conditions. This enzyme preferred NADP+ as cofactor and was dramatically activated with glucose 1\u2010phosphate, although GAPN activity was observed with both NAD+ and NADP+.(pmid:21736643). Set this reaction as mono-directional(GAP =>3PG) based on PMID 26284036 and suggestion from Mike. Additional comments copied from limits:(1) From Weishu - This is the enzyme GAPN (NADP version) surprisingly, all attempts to measure GAPN activity in t
Subsystem: "Central carbon metabolism, Glycolysis or Gluconeogenesis, Pentose phosphate pathway"

- ATP + L-Aspartic acid (Asp-L) + L-Citrulline (Clt) <=> Diphosphate + AMP + N-(L-Arginino)succinate in the cytosol. L-Citrulline:L-aspartate ligase (AMP-forming) (EC 6.3.4.5), encoded by PF0207.
- N-(L-Arginino)succinate <=> L-Arginine (Arg-L) + Fumarate in the cytosol. 2-(Nomega-L-arginino)succinate arginine-lyase (fumarate-forming) (EC 4.3.2.1), encoded by PF0208.
Subsystem: "Arginine biosynthesis, Alanine, aspartate and glutamate metabolism"

- H2O + Acetyl-CoA (AcCoA) + 2-Oxoisovalerate (OxoIV) => Coenzyme A (CoA) + 3-Carboxy-3-hydroxy-4-methylpentanoate in the cytosol. 2-Isopropylmalate synthase (LeuA) (EC 2.3.3.13), encoded by PF0941 or PF0937 or PF1678. PMID 17767731. "PF0937 and PF0941 are homologs to PF1678"
Subsystem: "Branch-chain amino acids metabolism, Valine, leucine and isoleucine metabolism, Pyruvate metabolism"

- 2-Dehydropantoate (DHPA) <=> Formaldehyde (FA) + 2-Oxoisovalerate (OxoIV) in the cytosol. 2-dehydropantoate formaldehyde-lyase (3-methyl-2-oxobutanoate-forming) (EC 2.1.2.11, 4.1.2.12), encoded by PF1143. PMID 23941541. "KPHMT have activity for the recombinant TK0363 protein (Tk\u2010KPHMT) with 2\u2010oxoisovalerate and N5, N10\u2010methylenetetrahydrofolate (as R01226) or formaldehyde (as R01216) at 85\u00b0C in Thermococcus kodakarensis."
- H2O + 2-Oxoisovalerate (OxoIV) + 5,10-Methylenetetrahydrofolate (MLTHF) <=> 5,6,7,8-Tetrahydrofolate (THF) + 2-Dehydropantoate (DHPA) in the cytosol. Ketopantoate hydroxymethyltransferase (KPHMT) (EC 2.1.2.11), encoded by PF1143. PMID 23941541. "KPHMT have activity for the recombinant TK0363 protein (Tk\u2010KPHMT) with 2\u2010oxoisovalerate and N5, N10\u2010methylenetetrahydrofolate (as R01226) or formaldehyde (as R01216) at 85\u00b0C in Thermococcus kodakarensis."
Subsystem: "Pantothenate and CoA biosynthesis"

- NAD + 5-Methyltetrahydrofolate <=> NADH + Proton (H+) + 5,10-Methylenetetrahydrofolate (MLTHF) in the cytosol. 5-methyltetrahydrofolate:NAD+ oxidoreductase (EC 1.5.1.20), no gene assigned. "This reaction were needed to convert C00143 to C00440. C00440 is the essential cofactor for the methionine synthesis reaction R00946. This function can use various reducing cofactor, such as NADH (R07168), NADPH (R01224) or Fdred (R01217)."
- NAD + 5,10-Methylenetetrahydrofolate (MLTHF) <=> NADH + 5,10-Methenyltetrahydrofolate in the cytosol. 5,10-methylenetetrahydrofolate:NAD+ oxidoreductase (EC 1.5.1.5), no gene assigned. "to fill the gap in one carbon folate pool, for the production of C00445."
Subsystem: "One carbon pool by folate"

- Citrate => H2O + cis-Aconitate in the cytosol. Citrate hydrolyase (Aconitase) (EC 4.2.1.3), encoded by PF0201. PMID 19520720. "The aconitase PF0201 contained an Fe\u2013S cluster, and catalysed the conversion from citrate to isocitrate."
- H2O + cis-Aconitate => Isocitrate in the cytosol. Isocitrate synthase (Aconitase) (EC 4.2.1.3), encoded by PF0201. PMID 19520720. "The aconitase PF0201 contained an Fe\u2013S cluster, and catalysed the conversion from citrate to isocitrate."
Subsystem: "Central carbon metabolism, Citrate cycle, Glyoxylate and dicarboxylate metabolism, Carbon fixation pathways in prokaryotes"

- (2S)-2-Isopropyl-3-oxosuccinate => CO2 + 4-Methyl-2-oxopentanoate in the cytosol. Spontaneous 4-methyl-2-oxopentanoate carboxylation, no gene assigned. PMID 17449626. "change its direction from bidirectional to monodirectional (CO2 producing only) based on PMID 17449626"
Subsystem: "Valine, leucine and isoleucine biosynthesis"

- H2O + Lactose <=> D-Glucose + D-Galactose in the cytosol. Lactose galactohydrolase (EC 3.2.1.23), encoded by PF1208 and PF0356 and PF0073. "C00267 (alpha-D-Glucose) change to C00031 (D-Glucose) to keep consistent as other reactions in the GEM"
Subsystem: "Galactose metabolism"

- NAD + Prephenate <=> NADH + CO2 + Proton (H+) + 3-(4-Hydroxyphenyl)pyruvate in the cytosol. Prephenate dehydrogenase (PDH) (EC 1.3.1.12), encoded by PF1704 or PF1703. PMID 15803651, 18086209. "PF1704 may be a paralog of PF1703 with identity of 0.36."
Subsystem: "Aromatic amino acid biosynthesis, Phenylalanine, tyrosine and tryptophan biosynthesis, Novobiocin biosynthesis"

- NADPH + Proton (H+) + Oxidized thioredoxin => NADP + Reduced thioredoxin in the cytosol. NADPH:oxidized-thioredoxin oxidoreductase (TrxR) (EC 1.8.1.9), encoded by PF1422. PMID 26727899.
Subsystem: "Nucleotide metabolism, DMSO reduction"

- H2O + (S)-2,3,4,5-Tetrahydropyridine-2-carboxylate <=> L-2-Aminoadipate 6-semialdehyde in the cytosol. (S)-2-amino-6-oxohexanoate hydro-lyase (spontaneous), no gene assigned.
Subsystem: "Lysine degradation"

- H2O + 2-Phenylacetamide => Ammonia + Phenylacetic acid in the cytosol. 2-phenylacetamide amidohydrolase (EC 3.5.1.4), encoded by PF1099.
- H2O + Acrylamide => Ammonia + Acrylic acid in the cytosol. AMID5 (EC 3.5.1.4), encoded by PF1099.
Subsystem: "Styrene degradation"

- NADH + Proton (H+) + Acetoin => NAD + 2,3-Butanediol in the cytosol. Pfu AdhC/Pfu AdhD (EC 1.1.1.4), encoded by PF1960 or PF0991. PMID 16463078, 16391048.
Subsystem: "Butanoate metabolism"

- ATP + Pantetheine 4'-phosphate => Diphosphate + Dephospho-CoA in the cytosol. ATP:pantetheine-4-phosphate adenylyltransferase (EC 2.7.7.3), encoded by PF1084.
Subsystem: "Coenzyme A Biosynthesis, Pantothenate and CoA biosynthesis"

- H2O + (Indol-3-yl)acetamide => Ammonia + Indole-3-acetate in the cytosol. Indole-3-acetamide amidohydrolase (EC 3.5.1.4, 3.5.1.-), encoded by PF1099.
Subsystem: "Tryptophan metabolism"

- ATP + L-Methionine (Met-L) + tRNA(Met) <=> Diphosphate + AMP + L-Methionyl-tRNA (Met) in the cytosol. L-Methionine:tRNAMet ligase (AMP-forming) (EC 6.1.1.10), encoded by PF1030.
- ADP + Phosphate + Thioglycolyl-CoA => ATP + Coenzyme A (CoA) + Thioglycolate in the cytosol. ADP-dependent Thioglycolate:CoA synthetase (ACS1-A, ACS5-A) (EC 6.2.1.13), encoded by PF1837 and (PF1838 or PF1540). PMID 24669200.
Subsystem: "Methionine Metabolism"

- S-Adenosyl-L-methionine (SAM) + 2-(3-Carboxy-3-aminopropyl)-L-histidine <=> S-Adenosyl-L-homocysteine + 2-[3-Carboxy-3-(methylammonio)propyl]-L-histidine in the cytosol. S-Adenosyl-L-methionine:2-(3-carboxy-3-aminopropyl)-L-histidine methyltransferase (EC 2.1.1.98), encoded by PF0595.
Subsystem: "Amino Acid Metabolism"

- NAD + 3,4-Dihydroxyphenylethyleneglycol <=> NADH + Proton (H+) + 3,4-Dihydroxymandelaldehyde in the cytosol. 3,4-dihydroxyphenylethyleneglycol:NAD+ oxidoreductase (EC 1.1.1.1), encoded by PF0608 and PF0075.
Subsystem: "Tyrosine metabolism"

- ATP + Selenate <=> Diphosphate + Adenylylselenate in the cytosol. ATP:selenate adenylyltransferase (EC 2.7.7.4), encoded by PF1221 and PF1220.
Subsystem: "Selenocompound metabolism"

- S-Adenosyl-L-methionine (SAM) + 2-Hexaprenyl-6-methoxy-1,4-benzoquinone <=> S-Adenosyl-L-homocysteine + 2-Hexaprenyl-3-methyl-6-methoxy-1,4-benzoquinone in the cytosol. rxn03391 (EC 2.1.1.201), encoded by PF0728.
- S-Adenosyl-L-methionine (SAM) + 2-Phytyl-1,4-naphthoquinone => S-Adenosyl-L-homocysteine + Phylloquinone in the cytosol. rxn04674 (EC 2.1.1.163), encoded by PF0728. "demethylphylloquinone methyltransferase; MenG UbiE"
Subsystem: "Ubiquinone and other terpenoid-quinone biosynthesis"

- S-Adenosyl-L-methionine (SAM) + 2-Octaprenyl-6-methoxy-1,4-benzoquinone <=> S-Adenosyl-L-homocysteine + 2-Octaprenyl-3-methyl-6-methoxy-1,4-benzoquinone in the cytosol. R04990 (EC 2.1.1.201), encoded by PF0728.
Subsystem: ["Ubiquinone and other terpenoid-quinone biosynthesis", "Biosynthesis of secondary metabolites"]

- NAD + (S)-3-Hydroxyisobutyrate <=> NADH + Proton (H+) + (S)-Methylmalonate semialdehyde in the cytosol. 3-Hydroxy-2-methylpropanoate:NAD+ oxidoreductase (EC 1.1.1.31), encoded by PF0716.
Subsystem: "Valine, leucine and isoleucine degradation"

- H2O + Benzamide <=> Ammonia + Benzoate in the cytosol. Acylamide aminohydrolase (EC 3.5.1.4), encoded by PF1099.
Subsystem: "Aminobenzoate degradation"

- NAD + 1-Hydroxymethylnaphthalene => NADH + Proton (H+) + 1-Naphthaldehyde in the cytosol. 1-hydroxymethylnaphthalene:NAD+ oxidoreductase (EC 1.1.1.1), encoded by PF0608 and PF0075.
- NAD + (2-Naphthyl)methanol => NADH + Proton (H+) + 2-Naphthaldehyde in the cytosol. (2-naphthyl)methanol:NAD+ oxidoreductase (EC 1.1.1.1), encoded by PF0608 and PF0075.
Subsystem: "Naphthalene degradation"

- AMP + Sulfite + Oxidized thioredoxin <=> Adenosine 5'-phosphosulfate + Reduced thioredoxin in the cytosol. AMP,sulfite:thioredoxin-disulfide oxidoreductase, encoded by PF1952.
Subsystem: "Sulfur metabolism"

- ATP + Proton (H+) + Bicarbonate + 5-amino-1-(5-phospho-D-ribosyl)imidazole => ADP + Phosphate + 5-Carboxyamino-1-(5-phospho-D-ribosyl)imidazole in the cytosol. 5-amino-1-(5-phospho-D-ribosyl)imidazole:carbon-dioxide ligase (ADP-forming) (EC 6.3.4.18), encoded by PF0426.
Subsystem: "Nucleotide metabolism, Purine Metabolism"

- H2O + Formylmethanofuran <=> Formate (For) + Methanofuran in the cytosol. rxn07849 (EC 1.2.7.12), encoded by PF0913.
Subsystem: "Methane metabolism"

- NADH + Flavin adenine dinucleotide oxidized (FAD) + Proton (H+) <=> NAD + Flavin adenine dinucleotide reduced (FADH2) in the cytosol. FADH2:NAD+ oxidoreductase (EC 1.5.1.36, 1.5.1.37, 1.5.1.45), no gene assigned. "to fill the gap of producing FADH2."
Subsystem: "Vitamin and cofactor biosynthesis, Riboflavin metabolism"

- Pyruvate (Pyr) + L-Aspartate 4-semialdehyde => H2O + (2S,4S)-4-Hydroxy-2,3,4,5-tetrahydrodipicolinate in the cytosol. L-aspartate-4-semialdehyde hydro-lyase [adding pyruvate and cyclizing (EC 4.3.3.7), encoded by PF0657.
Subsystem: "Monobactam biosynthesis, Lysine biosynthesis"

- ATP + Apoprotein + (R)-Lipoate <=> Diphosphate + AMP + Protein N6-(lipoyl)lysine in the cytosol. lipoyl-carrier protein]-L-lysine:lipoate ligase (AMP-forming) (EC 6.3.1.20), encoded by PF1374.
Subsystem: "Lipoic acid metabolism"

- Urea [cytosol] <=> Urea [extracellular space]. non-enzymatic urea transporter, no gene assigned. "urea can go out of the cell"
Subsystem: "Arginine Metabolism"

- (S)-2-Acetolactate => CO2 + Acetoin in the cytosol. Spontaneous Acetoin production from acetolactate, no gene assigned. PMID 26721637. "production confirmed based on experimental data in PMID 26721637"
Subsystem: "Acetoin production"

- 2-Oxoglutarate (Akg) + L-Cysteine (Cys-L) <=> L-Glutamic acid (Glu-L) + Mercaptopyruvate in the cytosol. L-Cysteine:2-oxoglutarate aminotransferase (BcAT) (EC 2.6.1.-), encoded by PF0121. PMID 24687296.
Subsystem: "Cysteine and Cysteine and methionine metabolism"

- H2O + 2,3-di-O-geranyl-sn-glycerol-1-phospho-3’-sn-glycerol phosphate <=> Phosphate + 2,3-di-O-geranyl-sn-glycerol-1-phospho-3’-sn-glycerol in the cytosol. digeranyl-sn-glycerol-1-phospho-3'-sn-glycerol phosphatase, no gene assigned.
Subsystem: "Lipid Cell Wall Metabolism"

- NADH + 2 NADP + Proton (H+) + 2 Reduced ferredoxin (2[4Fe-4S]) (Fdred) => NAD + 2 NADPH + 2 Oxidized ferredoxin (2[4Fe-4S]) (Fdox) in the cytosol. Bifunctional NADH-denpendent ferredoxin NADP oxidoreductase I (NfnI), encoded by PF1328 and PF1327. PMID 28705933.
Subsystem: "Energy Metabolism"